Xylene degradation in Corynebacterium diphtheriae (strain HC01)
Subsystem of Path2Models BMID000000141628, a genome-scale metabolic model of Corynebacterium diphtheriae (strain HC01). It holds 3 reactions and 2 genes.
The model assigns no subsystems; reactions are grouped by the KEGG pathway of their KEGG reaction, so a group may be only a fragment of its pathway. Arrows are two-way because the pipeline did not curate directions.

reaction | equation | compartment | EC | gene rule | PMID
R05297 | 2-Hydroxy-cis-hex-2,4-dienoate + H2O <=> 4-hydroxy-2-oxohexanoate | intracellular | 4.2.1.132, 4.2.1.80 | - | -
R05298 | pyruvate + propanal <=> 4-hydroxy-2-oxohexanoate | intracellular | 4.1.3.-, 4.1.3.39 | - | -
acetaldehyde:NAD+ oxidoreductase (CoA-acetylating) | H(+) + NADH(2-) + acetyl-CoA(4-) <=> CoA + acetaldehyde + NAD(+) | intracellular | 1.2.1.10 | MetaCyc_GHQ6_2064_MONOMER or MetaCyc_GHQ6_2278_MONOMER | -

Genes: MetaCyc_GHQ6_2064_MONOMER, MetaCyc_GHQ6_2278_MONOMER